A KEGG organism pathway
Organism: Pseudomonas juntendi (Prokaryotes > Bacteria > other Gammaproteobacteria > Pseudomonas)
Derived from the reference map by orthology, which does not show that the pathway is active here.

Reactions
* Nitrite => Ammonia. Ammonia + 3 NAD+ + 2 H2O <=> Nitrite + 3 NADH + 3 H+ (R00787, EC 1.7.1.15). Catalysed by nitrite reductase (NADH) large subunit: nirB (L1P09_05795); nitrite reductase (NADH) small subunit: nirD (L1P09_05800).

This pathway is Nitrogen cycle - Pseudomonas juntendi.
KEGG pathway pju01310
Class: Pathway map
